Biotin metabolism in uncultured Lachnospira sp.
Subsystem of 446043.0 (lanl/friendlyNets), a genome-scale metabolic model of uncultured Lachnospira sp.. It holds 5 reactions and 1 gene.
The model file names no subsystems; reactions are grouped by the subsystem or pathway that their identifiers have in BiGG, VMH, KEGG or MetaCyc, so a group may be only a fragment of its pathway.

1. Biotin:CoA ligase (AMP-forming), EC 6.2.1.11, 6.3.4.10, 6.3.4.11
   BIOT + ATP → PPi + Biotinyl-5-AMP  (cytosol)
   Genes: SCJ32639.1

2. Biotinyl-5'-AMP:apo-[carboxylase] ligase (AMP-forming), EC 6.3.4.10, 6.3.4.11, 6.3.4.15
   Biotinyl-5-AMP + Apo-[carboxylase] ⇌ AMP + H+ + Holo-[carboxylase]  (cytosol)
   Genes: SCJ32639.1

3. pimelyl-[acyl-carrier protein] methyl ester hydrolase, EC 3.1.1.85
   O-[S-(6-methoxycarbonylhexanoyl)pantetheine-4'-phosphoryl]-L-serine(1-) residue + H2O → 7-Hydroxy-7-oxoheptanoyl-[acyl-carrier protein] + Methanol  (cytosol)

4. RXN-11484, EC 2.3.1.47
   L-Alanine + H+ + 7-Hydroxy-7-oxoheptanoyl-[acyl-carrier protein] → CO2 + 8-Amino-7-oxononanoate + ACP  (cytosol)

5. S-Adenosyl-L-methionine:8-amino-7-oxononanoate aminotransferase, EC 2.6.1.62
   8-Amino-7-oxononanoate + S-Adenosyl-L-methionine → 7-8-Diaminononanoate + S-Adenosyl-4-methylthio-2-oxobutanoate  (cytosol)